908937.9 (emmamglass/PATHGENN): Glucosinolate biosynthesis
Organism: Prevotella dentalis DSM 3688
6 reactions and 1 gene.
The model file names no subsystems; reactions are grouped by the subsystem or pathway that their identifiers have in BiGG, VMH, KEGG or MetaCyc, so a group may be only a fragment of its pathway.
The model names genes by KEGG entries, such as pdt:Prede_0776. These are probably homologs, not this organism's own genes.

1. 2-(2'-methylthio)ethylmalate hydroxymutase (rxn13975_c), EC 5.4.4.-
   2-(2'-Methylthio)ethylmalate <-> 3-(2'-Methylthio)ethylmalate  (cytosol)
   Genes: pdt:Prede_0776

2. 2-(3'-methylthio)heptylmalate hydroxymutase (rxn14156_c), EC 5.4.4.-
   2-(7'-Methylthio)heptylmalate <-> 3-(7'-Methylthio)heptylmalate  (cytosol)
   Genes: pdt:Prede_0776

3. 2-(3'-methylthio)butylmalate hydroxymutase (rxn14059_c), EC 5.4.4.-
   2-(4'-Methylthio)butylmalate <-> 3-(4'-Methylthio)butylmalate  (cytosol)
   Genes: pdt:Prede_0776

4. 2-(3'-methylthio)pentylmalate hydroxymutase (rxn14278_c), EC 5.4.4.-
   2-(5'-Methylthio)pentylmalate <-> 3-(5'-Methylthio)pentylmalate  (cytosol)
   Genes: pdt:Prede_0776

5. 2-(3'-methylthio)hexylmalate hydroxymutase (rxn13995_c), EC 5.4.4.-
   2-(6'-Methylthio)hexylmalate <-> 3-(6'-Methylthio)hexylmalate  (cytosol)
   Genes: pdt:Prede_0776

6. 2-(3'-methylthio)propylmalate hydroxymutase (rxn14248_c), EC 5.4.4.-
   2-(3'-Methylthio)propylmalate <-> 3-(3'-Methylthio)propylmalate  (cytosol)
   Genes: pdt:Prede_0776